Pathway: Metabolic pathways - Clostridium botulinum A ATCC 3502 (part 2 of 5)
KEGG pathway cbo01100
Organism: Clostridium botulinum A ATCC 3502 (Prokaryotes > Bacteria > Clostridia > Clostridium)
Derived from the reference map by orthology, which does not show that the pathway is active here.
Only part of this genome's gene assignments is listed here.

Guanine ribonucleotide degradation, GMP => Urate (module M00959, complete in this genome)
Step 2: Guanosine <=> Guanine. Guanosine + Orthophosphate <=> Guanine + alpha-D-Ribose 1-phosphate (R02147, EC 2.4.2.1). Catalysed by purine-nucleoside phosphorylase: punA; purine-nucleoside/S-methyl-5'-thioadenosine phosphorylase / adenosine deaminase: CBO2528; purine/pyrimidine-nucleoside phosphorylase: CBO3181.
Step 3: Guanine <=> Xanthine. Guanine + H2O <=> Xanthine + Ammonia (R01676, EC 3.5.4.3). Catalysed by guanine deaminase: guaD (CBO1288).
Step 4: Xanthine <=> Urate. Reaction R02103 (xdhA2, xdhB2, xdhC2), as in step 7 of module M00958.

Thiamine salvage pathway, HMP/HET => TMP (module M00899, complete in this genome)
Step 1: 5-(2-Hydroxyethyl)-4-methylthiazole <=> 4-Methyl-5-(2-phosphooxyethyl)thiazole. ATP + 5-(2-Hydroxyethyl)-4-methylthiazole <=> ADP + 4-Methyl-5-(2-phosphooxyethyl)thiazole (R04448, EC 2.7.1.50). Catalysed by hydroxyethylthiazole kinase: thiM (CBO0450), CBO2253.
Step 2: New starting compound: 4-Amino-5-hydroxymethyl-2-methylpyrimidine <=> 4-Amino-2-methyl-5-(phosphooxymethyl)pyrimidine. ATP + 4-Amino-5-hydroxymethyl-2-methylpyrimidine <=> ADP + 4-Amino-2-methyl-5-(phosphooxymethyl)pyrimidine (R03471, EC 2.7.1.49). Catalysed by hydroxymethylpyrimidine/phosphomethylpyrimidine kinase: thiD1 (CBO0451), thiD2 (CBO0771).
Step 3: 4-Amino-2-methyl-5-(phosphooxymethyl)pyrimidine <=> 4-Amino-5-hydroxymethyl-2-methylpyrimidine diphosphate. ATP + 4-Amino-2-methyl-5-(phosphooxymethyl)pyrimidine <=> ADP + 4-Amino-5-hydroxymethyl-2-methylpyrimidine diphosphate (R04509, EC 2.7.4.7). Catalysed by hydroxymethylpyrimidine/phosphomethylpyrimidine kinase: thiD1, thiD2.
Step 4: 4-Amino-5-hydroxymethyl-2-methylpyrimidine diphosphate + 4-Methyl-5-(2-phosphooxyethyl)thiazole <=> Thiamin monophosphate. 4-Amino-5-hydroxymethyl-2-methylpyrimidine diphosphate + 4-Methyl-5-(2-phosphooxyethyl)thiazole <=> Diphosphate + Thiamin monophosphate (R03223, EC 2.5.1.3). Catalysed by thiamine-phosphate pyrophosphorylase: thiE (CBO0449).

UDP-Glc biosynthesis, Glc => UDP-Glc (module M00549, complete in this genome)
Step 1: alpha-D-Glucose <=> alpha-D-Glucose 6-phosphate. Reaction R01786 (glcK), as in step 1 of module M00001.
Step 2: alpha-D-Glucose 6-phosphate <=> D-Glucose 1-phosphate. D-Glucose 1-phosphate <=> alpha-D-Glucose 6-phosphate (R00959, EC 5.4.2.2). Catalysed by phosphoglucomutase: pgcA (CBO3114), CBO3619.
Step 3: D-Glucose 1-phosphate <=> UDP-glucose. UTP + D-Glucose 1-phosphate <=> Diphosphate + UDP-glucose (R00289, EC 2.7.7.9). Catalysed by UTP--glucose-1-phosphate uridylyltransferase: gtaB (CBO3112).

Phosphatidylethanolamine (PE) biosynthesis, PA => PS => PE (module M00093, complete in this genome)
Step 1: Phosphatidate <=> CDP-diacylglycerol. CTP + Phosphatidate <=> Diphosphate + CDP-diacylglycerol (R01799, EC 2.7.7.41). Catalysed by phosphatidate cytidylyltransferase: CBO2430.
Step 2: CDP-diacylglycerol <=> Phosphatidylserine. CDP-diacylglycerol + L-Serine <=> CMP + Phosphatidylserine (R01800, EC 2.7.8.8). Catalysed by CDP-diacylglycerol---serine O-phosphatidyltransferase: CBO0198.
Step 3: Phosphatidylserine <=> Phosphatidylethanolamine. Phosphatidylserine <=> Phosphatidylethanolamine + CO2 (R02055, EC 4.1.1.65). Catalysed by phosphatidylserine decarboxylase: psd2 (CBO0025).

Arginine biosynthesis, ornithine => arginine (module M00844, complete in this genome)
Step 1: Carbamoyl phosphate + L-Ornithine <=> L-Citrulline. Carbamoyl phosphate + L-Ornithine <=> Orthophosphate + L-Citrulline (R01398, EC 2.1.3.3). Catalysed by ornithine carbamoyltransferase: arcB (CBO2593).
Step 2: L-Citrulline + L-Aspartate <=> N-(L-Arginino)succinate. ATP + L-Citrulline + L-Aspartate <=> AMP + Diphosphate + N-(L-Arginino)succinate (R01954, EC 6.3.4.5). Catalysed by argininosuccinate synthase: argG (CBO2670).
Step 3: N-(L-Arginino)succinate <=> L-Arginine + Fumarate. N-(L-Arginino)succinate <=> Fumarate + L-Arginine (R01086, EC 4.3.2.1). Catalysed by argininosuccinate lyase: argH (CBO2669).

Cysteine biosynthesis, serine => cysteine (module M00021, complete in this genome)
Step 1: L-Serine <=> O-Acetyl-L-serine. L-Serine + Acetyl-CoA <=> O-Acetyl-L-serine + CoA (R00586, EC 2.3.1.30). Catalysed by serine O-acetyltransferase: cysE (CBO0206).
Step 2: O-Acetyl-L-serine + Hydrogen sulfide <=> L-Cysteine. O-Acetyl-L-serine + Hydrogen sulfide <=> L-Cysteine + Acetate (R00897, EC 2.5.1.47). Catalysed by cysteine synthase: cysK1 (CBO0205), cysK (CBO0724), cysK2 (CBO1179).

GABA biosynthesis, eukaryotes, putrescine => GABA (module M00135, complete in this genome)
Step 1: Putrescine <=> N-Acetylputrescine. Reaction R01156.
Step 2: N-Acetylputrescine <=> N4-Acetylaminobutanal. N-Acetylputrescine + H2O + Oxygen <=> N4-Acetylaminobutanal + Ammonia + Hydrogen peroxide (R04025, EC 1.4.3.4). Catalysed by monoamine oxidase: CBO1197.
Step 3: N4-Acetylaminobutanal <=> 4-Acetamidobutanoate. N4-Acetylaminobutanal + NAD+ + H2O <=> 4-Acetamidobutanoate + NADH + H+ (R05050, EC 1.2.1.3). Catalysed by aldehyde dehydrogenase (NAD+): aldH (CBO1099).
Step 4: 4-Acetamidobutanoate <=> 4-Aminobutanoate. Reaction R01987.

Phosphate acetyltransferase-acetate kinase pathway, acetyl-CoA => acetate (module M00579, complete in this genome)
Step 1: Acetyl-CoA <=> Acetyl phosphate. Acetyl-CoA + Orthophosphate <=> CoA + Acetyl phosphate (R00230, EC 2.3.1.8). Catalysed by phosphate acetyltransferase: ptA (CBO2459); putative phosphotransacetylase: CBO2107.
Step 2: Acetyl phosphate <=> Acetate. ATP + Acetate <=> ADP + Acetyl phosphate (R00315, EC 2.7.2.1). Catalysed by acetate kinase: ackA (CBO2458).

UDP-Galf biosynthesis, UDP-Glc => UDP-Galf (module M01004, complete in this genome)
Step 1: UDP-glucose <=> UDP-alpha-D-galactose (R00291, EC 5.1.3.2). Catalysed by UDP-glucose 4-epimerase: CBO2101, CBO2679, galE (CBO2777).
Step 2: UDP-alpha-D-galactose <=> UDP-alpha-D-galactofuranose (R00505, EC 5.4.99.9). Catalysed by UDP-galactopyranose mutase: CBO2685.

Reductive pentose phosphate cycle (Calvin cycle) (module M00165, partly present)
Step 1: CO2 + D-Ribulose 1,5-bisphosphate <=> 3-Phospho-D-glycerate. Reaction R00024.
Step 2: 3-Phospho-D-glycerate <=> 3-Phospho-D-glyceroyl phosphate. Reaction R01512 (pgK), as in step 7 of module M00001.
Step 3: 3-Phospho-D-glyceroyl phosphate <=> D-Glyceraldehyde 3-phosphate. Reaction R01061 (gap1, gapA2), as in step 6 of module M00001. Alternatively: Reaction R01063 (gapA2), as in step 6 of module M00001.
Step 4: D-Glyceraldehyde 3-phosphate <=> Glycerone phosphate. Reaction R01015 (tpiA), as in step 5 of module M00001.
Step 5: D-Glyceraldehyde 3-phosphate + Glycerone phosphate <=> D-Fructose 1,6-bisphosphate. Reaction R01068 (CBO0193), as in step 4 of module M00001.
Step 6: D-Fructose 1,6-bisphosphate <=> D-Fructose 6-phosphate. D-Fructose 1,6-bisphosphate + H2O <=> D-Fructose 6-phosphate + Orthophosphate (R00762, EC 3.1.3.11). Catalysed by fructose-1,6-bisphosphatase II: CBO2616; fructose-1,6-bisphosphatase III: fbp (CBO0516).
Step 7: D-Fructose 6-phosphate + D-Glyceraldehyde 3-phosphate <=> D-Erythrose 4-phosphate + D-Xylulose 5-phosphate. Reaction R01067 (tkt', tkt), as in step 1 of module M00007.
Step 8: D-Erythrose 4-phosphate + Glycerone phosphate <=> Sedoheptulose 1,7-bisphosphate. Sedoheptulose 1,7-bisphosphate <=> Glycerone phosphate + D-Erythrose 4-phosphate (R01829, EC 4.1.2.13). Catalysed by fructose-bisphosphate aldolase, class II: CBO0193.
Step 9: From the product of step 7: D-Erythrose 4-phosphate + D-Fructose 6-phosphate <=> Sedoheptulose 7-phosphate + D-Glyceraldehyde 3-phosphate. Reaction R08575 (tal, CBO2153), as in step 2 of module M00007.
Step 10: From the product of step 8: Sedoheptulose 1,7-bisphosphate <=> Sedoheptulose 7-phosphate. Reaction R01845.
Step 11: Sedoheptulose 7-phosphate + D-Glyceraldehyde 3-phosphate <=> D-Ribose 5-phosphate + D-Xylulose 5-phosphate. Reaction R01641 (tkt', tkt), as in step 3 of module M00007.
Step 12: D-Ribose 5-phosphate <=> D-Ribulose 5-phosphate. Reaction R01056 (rpiB), as in step 5 of module M00007.
Step 13: From the product of step 11: D-Xylulose 5-phosphate <=> D-Ribulose 5-phosphate. Reaction R01529 (CBO2502), as in step 4 of module M00007.
Step 14: D-Ribulose 5-phosphate <=> D-Ribulose 1,5-bisphosphate. Reaction R01523.

De novo purine biosynthesis, PRPP + glutamine => IMP (module M00048, partly present)
Step 1: 5-Phospho-alpha-D-ribose 1-diphosphate + L-Glutamine <=> 5-Phosphoribosylamine. 5-Phosphoribosylamine + Diphosphate + L-Glutamate <=> L-Glutamine + 5-Phospho-alpha-D-ribose 1-diphosphate + H2O (R01072, EC 2.4.2.14). Catalysed by amidophosphoribosyltransferase: purF (CBO2876), purF (CBO2913).
Step 2: 5-Phosphoribosylamine <=> 5'-Phosphoribosylglycinamide. ATP + 5-Phosphoribosylamine + Glycine <=> ADP + Orthophosphate + 5'-Phosphoribosylglycinamide (R04144, EC 6.3.4.13). Catalysed by phosphoribosylamine---glycine ligase: purD (CBO2872).
Step 3: 5'-Phosphoribosylglycinamide <=> 5'-Phosphoribosyl-N-formylglycinamide. 10-Formyltetrahydrofolate + 5'-Phosphoribosylglycinamide <=> Tetrahydrofolate + 5'-Phosphoribosyl-N-formylglycinamide (R04325, EC 2.1.2.2). Catalysed by phosphoribosylglycinamide formyltransferase 1: purN (CBO2874).
Step 4: 5'-Phosphoribosyl-N-formylglycinamide <=> 2-(Formamido)-N1-(5'-phosphoribosyl)acetamidine. ATP + 5'-Phosphoribosyl-N-formylglycinamide + L-Glutamine + H2O <=> ADP + Orthophosphate + 2-(Formamido)-N1-(5'-phosphoribosyl)acetamidine + L-Glutamate (R04463, EC 6.3.5.3). Catalysed by phosphoribosylformylglycinamidine synthase: purL (CBO2580).
Step 5: 2-(Formamido)-N1-(5'-phosphoribosyl)acetamidine <=> Aminoimidazole ribotide. ATP + 2-(Formamido)-N1-(5'-phosphoribosyl)acetamidine <=> ADP + Orthophosphate + Aminoimidazole ribotide (R04208, EC 6.3.3.1). Catalysed by phosphoribosylformylglycinamidine cyclo-ligase: purM (CBO2875).
Step 6: Aminoimidazole ribotide <=> 5-Carboxyamino-1-(5-phospho-D-ribosyl)imidazole. Reaction R07404.
Step 7: 5-Carboxyamino-1-(5-phospho-D-ribosyl)imidazole <=> 1-(5-Phospho-D-ribosyl)-5-amino-4-imidazolecarboxylate (R07405, EC 5.4.99.18). Catalysed by 5-(carboxyamino)imidazole ribonucleotide mutase: purE (CBO2878).
Step 8: 1-(5-Phospho-D-ribosyl)-5-amino-4-imidazolecarboxylate <=> 1-(5'-Phosphoribosyl)-5-amino-4-(N-succinocarboxamide)-imidazole. ATP + 1-(5-Phospho-D-ribosyl)-5-amino-4-imidazolecarboxylate + L-Aspartate <=> ADP + Orthophosphate + 1-(5'-Phosphoribosyl)-5-amino-4-(N-succinocarboxamide)-imidazole (R04591, EC 6.3.2.6). Catalysed by phosphoribosylaminoimidazole-succinocarboxamide synthase: purC (CBO2877).
Step 9: 1-(5'-Phosphoribosyl)-5-amino-4-(N-succinocarboxamide)-imidazole <=> 1-(5'-Phosphoribosyl)-5-amino-4-imidazolecarboxamide. 1-(5'-Phosphoribosyl)-5-amino-4-(N-succinocarboxamide)-imidazole <=> Fumarate + 1-(5'-Phosphoribosyl)-5-amino-4-imidazolecarboxamide (R04559, EC 4.3.2.2). Catalysed by adenylosuccinate lyase: CBO2396.
Step 10: 1-(5'-Phosphoribosyl)-5-amino-4-imidazolecarboxamide <=> 1-(5'-Phosphoribosyl)-5-formamido-4-imidazolecarboxamide. 10-Formyltetrahydrofolate + 1-(5'-Phosphoribosyl)-5-amino-4-imidazolecarboxamide <=> Tetrahydrofolate + 1-(5'-Phosphoribosyl)-5-formamido-4-imidazolecarboxamide (R04560, EC 2.1.2.3). Catalysed by phosphoribosylaminoimidazolecarboxamide formyltransferase / IMP cyclohydrolase: purH (CBO2873).
Step 11: 1-(5'-Phosphoribosyl)-5-formamido-4-imidazolecarboxamide <=> IMP. IMP + H2O <=> 1-(5'-Phosphoribosyl)-5-formamido-4-imidazolecarboxamide (R01127, EC 3.5.4.10). Catalysed by phosphoribosylaminoimidazolecarboxamide formyltransferase / IMP cyclohydrolase: purH.

Lysine biosynthesis, succinyl-DAP pathway, aspartate => lysine (module M00016, partly present)
Step 1: L-Aspartate <=> 4-Phospho-L-aspartate. Reaction R00480 (lysC, CBO2410), as in step 1 of module M00018.
Step 2: 4-Phospho-L-aspartate <=> L-Aspartate 4-semialdehyde. Reaction R02291 (asd), as in step 2 of module M00018.
Step 3: L-Aspartate 4-semialdehyde <=> (2S,4S)-4-Hydroxy-2,3,4,5-tetrahydrodipicolinate. L-Aspartate 4-semialdehyde + Pyruvate <=> (2S,4S)-4-Hydroxy-2,3,4,5-tetrahydrodipicolinate + H2O (R10147, EC 4.3.3.7). Catalysed by 4-hydroxy-tetrahydrodipicolinate synthase: dapA (CBO3152).
Step 4: (2S,4S)-4-Hydroxy-2,3,4,5-tetrahydrodipicolinate <=> 2,3,4,5-Tetrahydrodipicolinate. 2,3,4,5-Tetrahydrodipicolinate + NAD+ + H2O <=> (2S,4S)-4-Hydroxy-2,3,4,5-tetrahydrodipicolinate + NADH + H+ (R04198, EC 1.17.1.8). Catalysed by 4-hydroxy-tetrahydrodipicolinate reductase: dapB (CBO0791), dapB (CBO3153). Alternatively: 2,3,4,5-Tetrahydrodipicolinate + NADP+ + H2O <=> (2S,4S)-4-Hydroxy-2,3,4,5-tetrahydrodipicolinate + NADPH + H+ (R04199, EC 1.17.1.8). Catalysed by 4-hydroxy-tetrahydrodipicolinate reductase: dapB.
Step 5: 2,3,4,5-Tetrahydrodipicolinate <=> N-Succinyl-2-L-amino-6-oxoheptanedioate. Succinyl-CoA + 2,3,4,5-Tetrahydrodipicolinate + H2O <=> CoA + N-Succinyl-2-L-amino-6-oxoheptanedioate (R04365, EC 2.3.1.117). Catalysed by 2,3,4,5-tetrahydropyridine-2,6-dicarboxylate N-succinyltransferase: CBO3156.
Step 6: N-Succinyl-2-L-amino-6-oxoheptanedioate <=> N-Succinyl-LL-2,6-diaminoheptanedioate. Reaction R04475.
Step 7: N-Succinyl-LL-2,6-diaminoheptanedioate <=> LL-2,6-Diaminoheptanedioate. N-Succinyl-LL-2,6-diaminoheptanedioate + H2O <=> Succinate + LL-2,6-Diaminoheptanedioate (R02734, EC 3.5.1.18). Catalysed by succinyl-diaminopimelate desuccinylase: CBO3343.
Step 8: LL-2,6-Diaminoheptanedioate <=> meso-2,6-Diaminoheptanedioate (R02735, EC 5.1.1.7). Catalysed by diaminopimelate epimerase: dapF (CBO1912).
Step 9: meso-2,6-Diaminoheptanedioate <=> L-Lysine. meso-2,6-Diaminoheptanedioate <=> L-Lysine + CO2 (R00451, EC 4.1.1.20). Catalysed by diaminopimelate decarboxylase: lysA (CBO3336).

Cobalamin biosynthesis, cobyrinate a,c-diamide => cobalamin (module M00122, partly present)
Step 1: Cob(II)yrinate a,c diamide <=> Adenosyl cobyrinate a,c diamide. 2 ATP + 2 Cob(II)yrinate a,c diamide + [Reduced NADPH---hemoprotein reductase] <=> 2 Triphosphate + 2 Adenosyl cobyrinate a,c diamide + [Oxidized NADPH---hemoprotein reductase] (R12184, EC 2.5.1.17). Catalysed by cob(I)alamin adenosyltransferase: cobA (CBO0954).
Step 2: Adenosyl cobyrinate a,c diamide <=> Adenosyl cobyrinate hexaamide. Adenosyl cobyrinate a,c diamide + 4 L-Glutamine + 4 ATP + 4 H2O <=> Adenosyl cobyrinate hexaamide + 4 L-Glutamate + 4 Orthophosphate + 4 ADP (R05225, EC 6.3.5.10). Catalysed by adenosylcobyric acid synthase: cobQ (CBO0914).
Step 3: Adenosyl cobyrinate hexaamide <=> Adenosyl cobinamide. ATP + Adenosyl cobyrinate hexaamide + (R)-1-Aminopropan-2-ol <=> ADP + Orthophosphate + Adenosyl cobinamide (R07302, EC 6.3.1.10). Catalysed by adenosylcobinamide-phosphate synthase: cbiB (CBO0915).
Step 4: Adenosyl cobinamide <=> Adenosyl cobinamide phosphate. Adenosyl cobinamide + ATP <=> Adenosyl cobinamide phosphate + ADP (R05221, EC 2.7.1.156). Catalysed by adenosylcobinamide kinase / adenosylcobinamide-phosphate guanylyltransferase: cobU (CBO0911). Alternatively: Adenosyl cobinamide + GTP <=> Adenosyl cobinamide phosphate + GDP (R06558, EC 2.7.1.156). Catalysed by adenosylcobinamide kinase / adenosylcobinamide-phosphate guanylyltransferase: cobU.
Alternative to steps 3-4: Adenosyl cobyrinate hexaamide <=> Adenosyl cobinamide phosphate. Adenosyl cobyrinate hexaamide + D-1-Aminopropan-2-ol O-phosphate + ATP <=> Adenosyl cobinamide phosphate + ADP + Orthophosphate (R06529, EC 6.3.1.10). Catalysed by adenosylcobinamide-phosphate synthase: cbiB.
Step 5: Adenosyl cobinamide phosphate <=> Adenosine-GDP-cobinamide. Adenosyl cobinamide phosphate + GTP <=> Adenosine-GDP-cobinamide + Diphosphate (R05222, EC 2.7.7.62). Catalysed by adenosylcobinamide kinase / adenosylcobinamide-phosphate guanylyltransferase: cobU.
Step 6: New starting compound: Dimethylbenzimidazole <=> N1-(5-Phospho-alpha-D-ribosyl)-5,6-dimethylbenzimidazole. Reaction R04148.
Step 7: N1-(5-Phospho-alpha-D-ribosyl)-5,6-dimethylbenzimidazole <=> alpha-Ribazole. N1-(5-Phospho-alpha-D-ribosyl)-5,6-dimethylbenzimidazole + H2O <=> alpha-Ribazole + Orthophosphate (R04594, EC 3.1.3.73). Catalysed by alpha-ribazole phosphatase: cobC (CBO0819).
Step 8: Adenosine-GDP-cobinamide + alpha-Ribazole <=> Cobamide coenzyme. Cobamide coenzyme + GMP <=> Adenosine-GDP-cobinamide + alpha-Ribazole (R05223, EC 2.7.8.26). Catalysed by adenosylcobinamide-GDP ribazoletransferase: cobS (CBO0821).

Riboflavin biosynthesis, plants and bacteria, GTP => riboflavin/FMN/FAD (module M00125, partly present)
Step 1: GTP <=> 2,5-Diamino-6-(5-phospho-D-ribosylamino)pyrimidin-4(3H)-one. GTP + 4 H2O <=> Formate + 2,5-Diamino-6-(5-phospho-D-ribosylamino)pyrimidin-4(3H)-one + 2 Orthophosphate (R00425, EC 3.5.4.25). Catalysed by 3,4-dihydroxy 2-butanone 4-phosphate synthase / GTP cyclohydrolase II: ribA (CBO2864).
Step 2: 2,5-Diamino-6-(5-phospho-D-ribosylamino)pyrimidin-4(3H)-one <=> 5-Amino-6-(5'-phosphoribosylamino)uracil. 2,5-Diamino-6-(5-phospho-D-ribosylamino)pyrimidin-4(3H)-one + H2O <=> 5-Amino-6-(5'-phosphoribosylamino)uracil + Ammonia (R03459, EC 3.5.4.26). Catalysed by diaminohydroxyphosphoribosylaminopyrimidine deaminase / 5-amino-6-(5-phosphoribosylamino)uracil reductase: ribD (CBO2866).
Step 3: 5-Amino-6-(5'-phosphoribosylamino)uracil <=> 5-Amino-6-(5'-phospho-D-ribitylamino)uracil. 5-Amino-6-(5'-phospho-D-ribitylamino)uracil + NADP+ <=> 5-Amino-6-(5'-phosphoribosylamino)uracil + NADPH + H+ (R03458, EC 1.1.1.193). Catalysed by diaminohydroxyphosphoribosylaminopyrimidine deaminase / 5-amino-6-(5-phosphoribosylamino)uracil reductase: ribD.
Step 4: 5-Amino-6-(5'-phospho-D-ribitylamino)uracil <=> 5-Amino-6-(1-D-ribitylamino)uracil. Reaction R07280.
Step 5: New starting compound: D-Ribulose 5-phosphate <=> L-3,4-Dihydroxybutan-2-one 4-phosphate. D-Ribulose 5-phosphate <=> L-3,4-Dihydroxybutan-2-one 4-phosphate + Formate (R07281, EC 4.1.99.12). Catalysed by 3,4-dihydroxy 2-butanone 4-phosphate synthase: ribB (CBO2921); 3,4-dihydroxy 2-butanone 4-phosphate synthase / GTP cyclohydrolase II: ribA.
Step 6: 5-Amino-6-(1-D-ribitylamino)uracil + L-3,4-Dihydroxybutan-2-one 4-phosphate <=> 6,7-Dimethyl-8-(D-ribityl)lumazine. 5-Amino-6-(1-D-ribitylamino)uracil + L-3,4-Dihydroxybutan-2-one 4-phosphate <=> 6,7-Dimethyl-8-(D-ribityl)lumazine + 2 H2O + Orthophosphate (R04457, EC 2.5.1.78). Catalysed by 6,7-dimethyl-8-ribityllumazine synthase: ribH (CBO2863).
Step 7: 6,7-Dimethyl-8-(D-ribityl)lumazine <=> Riboflavin. 2 6,7-Dimethyl-8-(D-ribityl)lumazine <=> Riboflavin + 5-Amino-6-(1-D-ribitylamino)uracil (R00066, EC 2.5.1.9). Catalysed by riboflavin synthase: ribE (CBO2865).
Step 8: Riboflavin <=> FMN. ATP + Riboflavin <=> ADP + FMN (R00549, EC 2.7.1.26). Catalysed by riboflavin kinase / FMN adenylyltransferase: CBO2415.
Step 9: FMN <=> FAD. ATP + FMN <=> Diphosphate + FAD (R00161, EC 2.7.7.2). Catalysed by riboflavin kinase / FMN adenylyltransferase: CBO2415.

Citrate cycle (TCA cycle, Krebs cycle) (module M00009, partly present)
Step 1: Acetyl-CoA + Oxaloacetate <=> Citrate. Reaction R00351 (CBO0417), as in step 1 of module M00010.
Step 2: Citrate <=> Isocitrate. Reaction R01325 (CBO0418), as in step 2 of module M00010. Then: Reaction R01900 (CBO0418), as in step 2 of module M00010. Alternatively: Reaction R01324 (CBO0418), as in step 2 of module M00010.
Step 3: Isocitrate <=> 2-Oxoglutarate. Reaction R00709 (CBO0419), as in step 3 of module M00010.
Step 4: 2-Oxoglutarate + Enzyme N6-(lipoyl)lysine => [Dihydrolipoyllysine-residue succinyltransferase] S-succinyldihydrolipoyllysine. Reaction R00621 then R03316 or R01700.
Step 5: [Dihydrolipoyllysine-residue succinyltransferase] S-succinyldihydrolipoyllysine => Succinyl-CoA + Enzyme N6-(dihydrolipoyl)lysine. Reaction R02570.
Step 6: Enzyme N6-(dihydrolipoyl)lysine <=> Enzyme N6-(lipoyl)lysine. Reaction R07618 (pdhD1, acoL), as in step 4 of module M00307.
Alternative to steps 4-5: 2-Oxoglutarate <=> Succinyl-CoA. 2 Reduced ferredoxin + Succinyl-CoA + CO2 + 2 H+ <=> 2 Oxidized ferredoxin + 2-Oxoglutarate + CoA (R01197, EC 1.2.7.11, 1.2.7.3). Catalysed by 2-oxoglutarate/2-oxoacid ferredoxin oxidoreductase subunit alpha: CBO3423; 2-oxoglutarate/2-oxoacid ferredoxin oxidoreductase subunit beta: CBO3422; 2-oxoglutarate ferredoxin oxidoreductase subunit delta: CBO3424; 2-oxoglutarate ferredoxin oxidoreductase subunit gamma: CBO3421.
Step 7: Succinyl-CoA <=> Succinate. Reaction R00405 or R00432 or R00727 or R10343.
Step 8: Succinate <=> Fumarate. Reaction R02164.
Step 9: Fumarate <=> (S)-Malate. (S)-Malate <=> Fumarate + H2O (R01082, EC 4.2.1.2). Catalysed by fumarate hydratase subunit alpha: fumA (CBO3442); fumarate hydratase subunit beta: fumA' (CBO3441).
Step 10: (S)-Malate <=> Oxaloacetate. Reaction R00342 or R00361.

Methionine biosynthesis, aspartate => homoserine => methionine (module M00017, partly present)
Step 1: L-Aspartate <=> 4-Phospho-L-aspartate. Reaction R00480 (lysC, CBO2410), as in step 1 of module M00018.
Step 2: 4-Phospho-L-aspartate <=> L-Aspartate 4-semialdehyde. Reaction R02291 (asd), as in step 2 of module M00018.
Step 3: L-Aspartate 4-semialdehyde <=> L-Homoserine. Reaction R01773 (hom), as in step 3 of module M00018. Alternatively: Reaction R01775 (hom), as in step 3 of module M00018.
Step 4: L-Homoserine <=> O-Succinyl-L-homoserine. Succinyl-CoA + L-Homoserine <=> CoA + O-Succinyl-L-homoserine (R01777, EC 2.3.1.46). Catalysed by homoserine O-succinyltransferase/O-acetyltransferase: metA (CBO1874).
Step 5: O-Succinyl-L-homoserine <=> L-Cystathionine. Reaction R03260.
Step 6: From the product of step 3: L-Homoserine <=> O-Phospho-L-homoserine. Reaction R01771 (thrB), as in step 4 of module M00018.
Step 7: O-Phospho-L-homoserine <=> L-Cystathionine. Reaction R13363.
Step 8: L-Cystathionine <=> L-Homocysteine. L-Cystathionine + H2O <=> L-Homocysteine + Ammonia + Pyruvate (R01286, EC 4.4.1.13). Catalysed by cysteine-S-conjugate beta-lyase: metC (CBO0726); cysteine-S-conjugate beta-lyase: CBO1400, CBO1963.
Step 9: L-Homocysteine <=> L-Methionine. 5-Methyltetrahydrofolate + L-Homocysteine <=> Tetrahydrofolate + L-Methionine (R00946, EC 2.1.1.13). Catalysed by 5-methyltetrahydrofolate--homocysteine methyltransferase: metH (CBO1623).

C5 isoprenoid biosynthesis, non-mevalonate pathway (module M00096, partly present)
Step 1: D-Glyceraldehyde 3-phosphate + Pyruvate <=> 1-Deoxy-D-xylulose 5-phosphate. Pyruvate + D-Glyceraldehyde 3-phosphate <=> 1-Deoxy-D-xylulose 5-phosphate + CO2 (R05636, EC 2.2.1.7). Catalysed by 1-deoxy-D-xylulose-5-phosphate synthase: dxs (CBO1881).
Step 2: 1-Deoxy-D-xylulose 5-phosphate <=> 2-C-Methyl-D-erythritol 4-phosphate. 2-C-Methyl-D-erythritol 4-phosphate + NADP+ <=> 1-Deoxy-D-xylulose 5-phosphate + NADPH + H+ (R05688, EC 1.1.1.267). Catalysed by 1-deoxy-D-xylulose-5-phosphate reductoisomerase: CBO2426.
Step 3: 2-C-Methyl-D-erythritol 4-phosphate <=> 4-(Cytidine 5'-diphospho)-2-C-methyl-D-erythritol. 2-C-Methyl-D-erythritol 4-phosphate + CTP <=> 4-(Cytidine 5'-diphospho)-2-C-methyl-D-erythritol + Diphosphate (R05633, EC 2.7.7.60). Catalysed by 2-C-methyl-D-erythritol 4-phosphate cytidylyltransferase: ispD (CBO3504).
Step 4: 4-(Cytidine 5'-diphospho)-2-C-methyl-D-erythritol <=> 2-Phospho-4-(cytidine 5'-diphospho)-2-C-methyl-D-erythritol. 4-(Cytidine 5'-diphospho)-2-C-methyl-D-erythritol + ATP <=> 2-Phospho-4-(cytidine 5'-diphospho)-2-C-methyl-D-erythritol + ADP (R05634, EC 2.7.1.148). Catalysed by 4-diphosphocytidyl-2-C-methyl-D-erythritol kinase: ispE (CBO0121).
Step 5: 2-Phospho-4-(cytidine 5'-diphospho)-2-C-methyl-D-erythritol <=> 2-C-Methyl-D-erythritol 2,4-cyclodiphosphate. 2-Phospho-4-(cytidine 5'-diphospho)-2-C-methyl-D-erythritol <=> 2-C-Methyl-D-erythritol 2,4-cyclodiphosphate + CMP (R05637, EC 4.6.1.12). Catalysed by 2-C-methyl-D-erythritol 2,4-cyclodiphosphate synthase: ispF (CBO0066).
Step 6: 2-C-Methyl-D-erythritol 2,4-cyclodiphosphate <=> 1-Hydroxy-2-methyl-2-butenyl 4-diphosphate. 2-C-Methyl-D-erythritol 2,4-cyclodiphosphate + 2 Reduced ferredoxin <=> 1-Hydroxy-2-methyl-2-butenyl 4-diphosphate + H2O + 2 Oxidized ferredoxin (R08689, EC 1.17.7.1). Catalysed by (E)-4-hydroxy-3-methylbut-2-enyl-diphosphate synthase: CBO2424. Alternatively: 1-Hydroxy-2-methyl-2-butenyl 4-diphosphate + H2O + Oxidized flavodoxin <=> 2-C-Methyl-D-erythritol 2,4-cyclodiphosphate + Reduced flavodoxin (R10859, EC 1.17.7.3). Catalysed by (E)-4-hydroxy-3-methylbut-2-enyl-diphosphate synthase: CBO2424.
Step 7: 1-Hydroxy-2-methyl-2-butenyl 4-diphosphate <=> Isopentenyl diphosphate. 1-Hydroxy-2-methyl-2-butenyl 4-diphosphate + 2 Reduced ferredoxin + 2 H+ <=> Isopentenyl diphosphate + 2 Oxidized ferredoxin + H2O (R05884, EC 1.17.7.4). Catalysed by 4-hydroxy-3-methylbut-2-en-1-yl diphosphate reductase: CBO1807.
Step 8: Isopentenyl diphosphate <=> Dimethylallyl diphosphate. Reaction R01123.

Cobalamin biosynthesis, aerobic, uroporphyrinogen III => precorrin 2 => cobyrinate a,c-diamide (module M00925, partly present)
Step 1: Uroporphyrinogen III <=> Precorrin 2. Reaction R03194 (hemD), as in step 1 of module M00924.
Step 2: Precorrin 2 <=> Precorrin 3A. S-Adenosyl-L-methionine + Precorrin 2 <=> S-Adenosyl-L-homocysteine + Precorrin 3A + H+ (R03948, EC 2.1.1.130). Catalysed by precorrin-2/cobalt-factor-2 C20-methyltransferase: cbiL.
Step 3: Precorrin 3A <=> Precorrin 3B. Reaction R05217.
Step 4: Precorrin 3B <=> Precorrin 4. S-Adenosyl-L-methionine + Precorrin 3B <=> S-Adenosyl-L-homocysteine + Precorrin 4 (R05180, EC 2.1.1.131). Catalysed by precorrin-3B C17-methyltransferase / cobalt-factor III methyltransferase: cbiH.
Step 5: Precorrin 4 <=> Precorrin 5. S-Adenosyl-L-methionine + Precorrin 4 <=> S-Adenosyl-L-homocysteine + Precorrin 5 (R05181, EC 2.1.1.133). Catalysed by precorrin-4/cobalt-precorrin-4 C11-methyltransferase: cbiF.
Step 6: Precorrin 5 <=> Precorrin 6X. Reaction R05219.
Step 7: Precorrin 6X <=> Precorrin 6Y. Precorrin 6Y + NADP+ <=> Precorrin 6X + NADPH + H+ (R05150, EC 1.3.1.54). Catalysed by precorrin-6A/cobalt-precorrin-6A reductase: cbiJ.
Step 8: Precorrin 6Y <=> Precorrin 8X. Reaction R05149.
Step 9: Precorrin 8X <=> Hydrogenobyrinate (R05177, EC 5.4.99.61). Catalysed by precorrin-8X/cobalt-precorrin-8 methylmutase: cobH.
Step 10: Hydrogenobyrinate <=> Hydrogenobyrinate a,c diamide. Hydrogenobyrinate + 2 L-Glutamine + 2 ATP + 2 H2O <=> Hydrogenobyrinate a,c diamide + 2 Orthophosphate + 2 L-Glutamate + 2 ADP (R05224, EC 6.3.5.9). Catalysed by cobyrinic acid a,c-diamide synthase: cobB.
Step 11: Hydrogenobyrinate a,c diamide <=> Cob(II)yrinate a,c diamide. Reaction R05227.

PreQ1 biosynthesis, GTP => 7-Aminomethyl-7-deazaguanine (module M00988, partly present)
Step 1: GTP <=> Formamidopyrimidine nucleoside triphosphate. GTP + H2O <=> Formamidopyrimidine nucleoside triphosphate (R00428, EC 3.5.4.16). Catalysed by GTP cyclohydrolase IA: folE (CBO1556).
Step 2: Formamidopyrimidine nucleoside triphosphate <=> 2,5-Diaminopyrimidine nucleoside triphosphate. Formamidopyrimidine nucleoside triphosphate + H2O <=> 2,5-Diaminopyrimidine nucleoside triphosphate + Formate (R05046, EC 3.5.4.16). Catalysed by GTP cyclohydrolase IA: folE.
Step 3: 2,5-Diaminopyrimidine nucleoside triphosphate <=> 2,5-Diamino-6-(5'-triphosphoryl-3',4'-trihydroxy-2'-oxopentyl)-amino-4-oxopyrimidine (R05048, EC 3.5.4.16). Catalysed by GTP cyclohydrolase IA: folE.
Step 4: 2,5-Diamino-6-(5'-triphosphoryl-3',4'-trihydroxy-2'-oxopentyl)-amino-4-oxopyrimidine <=> 7,8-Dihydroneopterin 3'-triphosphate. 7,8-Dihydroneopterin 3'-triphosphate + H2O <=> 2,5-Diamino-6-(5'-triphosphoryl-3',4'-trihydroxy-2'-oxopentyl)-amino-4-oxopyrimidine (R04639, EC 3.5.4.16). Catalysed by GTP cyclohydrolase IA: folE.
Step 5: 7,8-Dihydroneopterin 3'-triphosphate <=> 6-Carboxy-5,6,7,8-tetrahydropterin. 7,8-Dihydroneopterin 3'-triphosphate + H2O <=> 6-Carboxy-5,6,7,8-tetrahydropterin + Acetaldehyde + Triphosphate (R09959, EC 4.1.2.50). Catalysed by 6-pyruvoyltetrahydropterin/6-carboxytetrahydropterin synthase: CBO0827, CBO1554.
Step 6: 6-Carboxy-5,6,7,8-tetrahydropterin <=> 7-Carboxy-7-carbaguanine. 6-Carboxy-5,6,7,8-tetrahydropterin <=> 7-Carboxy-7-carbaguanine + Ammonia (R10002, EC 4.3.99.3). Catalysed by 7-carboxy-7-deazaguanine synthase: CBO1555.
Step 7: 7-Carboxy-7-carbaguanine <=> 7-Cyano-7-carbaguanine. 2 ATP + Ammonia + 7-Carboxy-7-carbaguanine <=> 2 AMP + 2 Diphosphate + 7-Cyano-7-carbaguanine (R09978, EC 6.3.4.20). Catalysed by 7-cyano-7-deazaguanine synthase: CBO1557.
Step 8: 7-Cyano-7-carbaguanine <=> 7-Aminomethyl-7-carbaguanine. Reaction R07605.

Shikimate pathway, phosphoenolpyruvate + erythrose-4P => chorismate (module M00022, partly present)
Step 1: Phosphoenolpyruvate + D-Erythrose 4-phosphate <=> 2-Dehydro-3-deoxy-D-arabino-heptonate 7-phosphate. Phosphoenolpyruvate + D-Erythrose 4-phosphate + H2O <=> 2-Dehydro-3-deoxy-D-arabino-heptonate 7-phosphate + Orthophosphate (R01826, EC 2.5.1.54). Catalysed by 3-deoxy-7-phosphoheptulonate synthase: CBO1472.
Step 2: 2-Dehydro-3-deoxy-D-arabino-heptonate 7-phosphate <=> 3-Dehydroquinate. 2-Dehydro-3-deoxy-D-arabino-heptonate 7-phosphate <=> 3-Dehydroquinate + Orthophosphate (R03083, EC 4.2.3.4). Catalysed by 3-dehydroquinate synthase: aroB (CBO1470), aroB (CBO2145).
Step 3: 3-Dehydroquinate <=> 3-Dehydroshikimate. 3-Dehydroquinate <=> 3-Dehydroshikimate + H2O (R03084, EC 4.2.1.10). Catalysed by 3-dehydroquinate dehydratase II: aroQ (CBO1898).
Step 4: 3-Dehydroshikimate <=> Shikimate. Reaction R02413.
Step 5: Shikimate <=> Shikimate 3-phosphate. ATP + Shikimate <=> ADP + Shikimate 3-phosphate (R02412, EC 2.7.1.71). Catalysed by shikimate kinase: aroK (CBO1899).
Step 6: Shikimate 3-phosphate <=> 5-O-(1-Carboxyvinyl)-3-phosphoshikimate. Phosphoenolpyruvate + Shikimate 3-phosphate <=> Orthophosphate + 5-O-(1-Carboxyvinyl)-3-phosphoshikimate (R03460, EC 2.5.1.19). Catalysed by 3-phosphoshikimate 1-carboxyvinyltransferase: aroA (CBO1473).
Step 7: 5-O-(1-Carboxyvinyl)-3-phosphoshikimate <=> Chorismate. 5-O-(1-Carboxyvinyl)-3-phosphoshikimate <=> Chorismate + Orthophosphate (R01714, EC 4.2.3.5). Catalysed by chorismate synthase: CBO3015.

De novo pyrimidine biosynthesis, glutamine (+ PRPP) => UMP (module M00051, partly present)
Step 1: L-Glutamine <=> Carbamoyl phosphate. 2 ATP + L-Glutamine + HCO3- + H2O <=> 2 ADP + Orthophosphate + L-Glutamate + Carbamoyl phosphate (R00575, EC 6.3.5.5). Catalysed by carbamoyl-phosphate synthase large subunit: CBO2723.
Step 2: Carbamoyl phosphate <=> N-Carbamoyl-L-aspartate. Carbamoyl phosphate + L-Aspartate <=> Orthophosphate + N-Carbamoyl-L-aspartate (R01397, EC 2.1.3.2). Catalysed by aspartate carbamoyltransferase catalytic subunit: pyrB (CBO3241); aspartate carbamoyltransferase regulatory subunit: pyrI (CBO3240).
Step 3: N-Carbamoyl-L-aspartate <=> (S)-Dihydroorotate. (S)-Dihydroorotate + H2O <=> N-Carbamoyl-L-aspartate (R01993, EC 3.5.2.3). Catalysed by dihydroorotase: pyrC (CBO3239).
Step 4: (S)-Dihydroorotate <=> Orotate. (S)-Dihydroorotate + NAD+ <=> Orotate + H+ + NADH (R01869, EC 1.3.1.14). Catalysed by dihydroorotate dehydrogenase electron transfer subunit: pyrK (CBO3237); dihydroorotate dehydrogenase (NAD+) catalytic subunit: pyrD (CBO3236).
Step 5: Orotate + 5-Phospho-alpha-D-ribose 1-diphosphate <=> Orotidine 5'-phosphate. Orotidine 5'-phosphate + Diphosphate <=> Orotate + 5-Phospho-alpha-D-ribose 1-diphosphate (R01870, EC 2.4.2.10). Catalysed by orotate phosphoribosyltransferase: pyrE (CBO3235).
Step 6: Orotidine 5'-phosphate <=> UMP. Orotidine 5'-phosphate <=> UMP + CO2 (R00965, EC 4.1.1.23). Catalysed by orotidine-5'-phosphate decarboxylase: pyrF (CBO3238).

Heme biosynthesis, plants and bacteria, glutamate => heme (module M00121, partly present)
Step 1: L-Glutamate <=> L-Glutamyl-tRNA(Glu). tRNA(Glu) + L-Glutamate + ATP <=> L-Glutamyl-tRNA(Glu) + Diphosphate + AMP (R05578, EC 6.1.1.17). Catalysed by glutamyl-tRNA synthetase: gltX (CBO1094).
Step 2: L-Glutamyl-tRNA(Glu) <=> (S)-4-Amino-5-oxopentanoate. Reaction R04109.
Step 3: (S)-4-Amino-5-oxopentanoate <=> 5-Aminolevulinate. Reaction R02272.
Step 4: 5-Aminolevulinate <=> Porphobilinogen. 2 5-Aminolevulinate <=> Porphobilinogen + 2 H2O (R00036, EC 4.2.1.24). Catalysed by porphobilinogen synthase: hemB (CBO0923).
Step 5: Porphobilinogen <=> Hydroxymethylbilane. 4 Porphobilinogen + H2O <=> Hydroxymethylbilane + 4 Ammonia (R00084, EC 2.5.1.61). Catalysed by hydroxymethylbilane synthase: hemC (CBO0920).
Step 6: Hydroxymethylbilane <=> Uroporphyrinogen III. Hydroxymethylbilane <=> Uroporphyrinogen III + H2O (R03165, EC 4.2.1.75). Catalysed by uroporphyrinogen III methyltransferase / synthase: hemD.
Step 7: Uroporphyrinogen III <=> Coproporphyrinogen III. Uroporphyrinogen III <=> Coproporphyrinogen III + 4 CO2 (R03197, EC 4.1.1.37). Catalysed by uroporphyrinogen decarboxylase: CBO2243.
Step 8: Coproporphyrinogen III <=> Protoporphyrinogen IX. Reaction R03220 or R06895.
